Lactobacillus acidophilus La-14 (Tjmoutinho/Lactobacillus): Reactions with no subsystem (part 2 of 2)
Organism: Lactobacillus acidophilus
252 reactions and 188 genes.

124. NAD kinase (dTTP) (rxn10060_c), EC 2.7.1.23
   NAD + TTP <=> NADP + H+ + dTDP  (cytosol)
   Genes: 1314884_._3_._peg_._625

125. methionyl aminopeptidase (rxn12638_c)
   H2O + gly-pro-L => Glycine + L-Proline  (cytosol)
   Genes: 1314884_._3_._peg_._600 or 1314884_._3_._peg_._1279

126. isotetradecanoyl-phosphatidate cytidylyltransferase (rxn10222_c), EC 2.7.7.41
   CTP + 1,2-diisotetradecanoyl-sn-glycerol 3-phosphate <=> PPi + H+ + CDP-1,2-diisotetradecanoylglycerol  (cytosol)
   Genes: 1314884_._3_._peg_._1212

127. lactate oxidation (rxn08792_c), EC 1.1.2.3
   L-Lactate + Ubiquinone-8 => Pyruvate + Ubiquinol-8  (cytosol)
   Genes: 1314884_._3_._peg_._1453 or 1314884_._3_._peg_._257 or 1314884_._3_._peg_._875

128. Biuret amidohydrolase (rxn03848_c), EC 3.5.1.84
   H2O + H+ + Biuret <=> CO2 + NH3 + Urea  (cytosol)
   Genes: 1314884_._3_._peg_._59 or 1314884_._3_._peg_._800

129. Undecaprenyl-diphospho-N-acetylmuramoyl-(N-acetylglucosamine)- (rxn03406_c), EC 6.3.1.2
   ATP + NH3 + Undecaprenyl-diphospho-N-acetylmuramoyl-(N-acetylglucosamine)-L-alanyl-D-glutamyl-L-lysyl-D-alanyl-D-alanine => ADP + Phosphate + H+ + Undecaprenyl-diphospho-N-acetylmuramoyl-(N-acetylglucosamine)-L-alanyl-D-glutaminyl-L-lysyl-D-alanyl-D-alanine  (cytosol)
   Genes: 1314884_._3_._peg_._1438

130. guanylate kinase (GMP:dATP) (rxn09562_c)
   H+ + dATP + GMP <=> GDP + dADP  (cytosol)
   Genes: 1314884_._3_._peg_._1268

131. rxn03282 (rxn03282_c), EC 1.1.1.1
   NAD + 5beta-Cholestane-3alpha,7alpha,26-triol <=> NADH + H+ + 3alpha,7alpha-Dihydroxy-5beta-cholestan-26-al  (cytosol)
   Genes: 1314884_._3_._peg_._1070 or 1314884_._3_._peg_._447

132. Isomaltose 6-alpha-D-glucanohydrolase (rxn01259_c), EC 3.2.1.10
   H2O + Brachiose => 2 D-Glucose  (cytosol)
   Genes: 1314884_._3_._peg_._1800

133. RNA transcription (rxn13784_c)
   => RNA transcription  (cytosol)
   Genes: 1314884_._3_._peg_._1147 and 1314884_._3_._peg_._1207 and 1314884_._3_._peg_._1244 and 1314884_._3_._peg_._1901 and 1314884_._3_._peg_._270 and 1314884_._3_._peg_._271 and 1314884_._3_._peg_._303 and 1314884_._3_._peg_._77 and 1314884_._3_._peg_._78

134. CDP-diacylglycerol synthetase (n-C12:0) (rxn08306_c), EC 2.7.7.41
   CTP + 1,2-didodecanoyl-sn-glycerol 3-phosphate <=> PPi + H+ + CDP-1,2-didodecanoylglycerol  (cytosol)
   Genes: 1314884_._3_._peg_._1212

135. alpha-D-Hexose 1-phosphate 1,6-phosphomutase (rxn02379_c), EC 5.4.2.2
   alpha-D-Hexose 1-phosphate <=> alpha-D-Hexose 6-phosphate  (cytosol)
   Genes: 1314884_._3_._peg_._1797

136. aminopeptidase (rxn12643_c), EC 3.4.13.18
   H2O + Ala-Leu => L-Alanine + L-Leucine  (cytosol)
   Genes: 1314884_._3_._peg_._600 or 1314884_._3_._peg_._1279

137. isotetradecanoyl-lipoteichoic acid synthesis (n=24), linked, unsubstituted (rxn10294_c), EC 2.7.8.12
   24 CDPglycerol + Diglucosyl-1,2 diisotetradecanoylglycerol <=> 24 CMP + 24 H+ + Isotetradecanoyllipoteichoic acid (n=24), linked, unsubstituted  (cytosol)
   Genes: 1314884_._3_._peg_._504

138. isotetradecanoyl-lipoteichoic acid synthesis (n=24), unlinked, D-alanine substituted (rxn10321_c)
   24 ATP + 24 D-Alanine + Isotetradecanoyllipoteichoic acid (n=24), linked, unsubstituted => 24 PPi + 24 AMP + 48 H+ + Isotetradecanoyllipoteichoic acid (n=24), linked, D-alanine substituted  (cytosol)
   Genes: 1314884_._3_._peg_._1848

139. isotetradecanoyl-lipoteichoic acid synthesis (n=24), linked, glucose substituted (rxn10303_c), EC 2.4.1.52
   24 UDP-glucose + Isotetradecanoyllipoteichoic acid (n=24), linked, unsubstituted <=> 24 UDP + Isotetradecanoyllipoteichoic acid (n=24), linked, glucose substituted  (cytosol)
   Genes: 1314884_._3_._peg_._500

140. Secondary_alcohol:NAD+ oxidoreductase (rxn05872_c), EC 1.1.1.1
   NAD + Secondary alcohol <=> NADH + H+ + Ketone  (cytosol)
   Genes: 1314884_._3_._peg_._1070 or 1314884_._3_._peg_._447

141. Protein biosynthesis (rxn13782_c)
   => Protein biosynthesis  (cytosol)
   Genes: (1314884_._3_._peg_._290 or 1314884_._3_._peg_._700) and 1314884_._3_._peg_._11 and 1314884_._3_._peg_._1117 and 1314884_._3_._peg_._1149 and 1314884_._3_._peg_._1150 and 1314884_._3_._peg_._1156 and 1314884_._3_._peg_._1217 and 1314884_._3_._peg_._1232 and 1314884_._3_._peg_._1236 and 1314884_._3_._peg_._1257 and 1314884_._3_._peg_._1265 and 1314884_._3_._peg_._1280 and 1314884_._3_._peg_._1281 and 1314884_._3_._peg_._1445 and 1314884_._3_._peg_._1455 and 1314884_._3_._peg_._1456 and 1314884_._3_._peg_._1473 and 1314884_._3_._peg_._1474 and 1314884_._3_._peg_._1479 and 1314884_._3_._peg_._1533 and 1314884_._3_._peg_._1550 and 1314884_._3_._peg_._1561 and 1314884_._3_._peg_._182 and 1314884_._3_._peg_._1902 and 1314884_._3_._peg_._198 and 1314884_._3_._peg_._202 and 1314884_._3_._peg_._251 and 1314884_._3_._peg_._263 and 1314884_._3_._peg_._267 and 1314884_._3_._peg_._273 and 1314884_._3_._peg_._274 and 1314884_._3_._peg_._276 and 1314884_._3_._peg_._277 and 1314884_._3_._peg_._278 and 1314884_._3_._peg_._279 and 1314884_._3_._peg_._280 and 1314884_._3_._peg_._281 and 1314884_._3_._peg_._282 and 1314884_._3_._peg_._283 and 1314884_._3_._peg_._284 and 1314884_._3_._peg_._285 and 1314884_._3_._peg_._286 and 1314884_._3_._peg_._287 and 1314884_._3_._peg_._288 and 1314884_._3_._peg_._289 and 1314884_._3_._peg_._291 and 1314884_._3_._peg_._292 and 1314884_._3_._peg_._293 and 1314884_._3_._peg_._294 and 1314884_._3_._peg_._295 and 1314884_._3_._peg_._296 and 1314884_._3_._peg_._300 and 1314884_._3_._peg_._301 and 1314884_._3_._peg_._302 and 1314884_._3_._peg_._304 and 1314884_._3_._peg_._309 and 1314884_._3_._peg_._310 and 1314884_._3_._peg_._334 and 1314884_._3_._peg_._335 and 1314884_._3_._peg_._347 and 1314884_._3_._peg_._356 and 1314884_._3_._peg_._402 and 1314884_._3_._peg_._512 and 1314884_._3_._peg_._513 and 1314884_._3_._peg_._514 and 1314884_._3_._peg_._7 and 1314884_._3_._peg_._757 and 1314884_._3_._peg_._763 and 1314884_._3_._peg_._786 and 1314884_._3_._peg_._810 and 1314884_._3_._peg_._811 and 1314884_._3_._peg_._897 and 1314884_._3_._peg_._898 and 1314884_._3_._peg_._9 and 1314884_._3_._peg_._913

142. CDP-diacylglycerol synthetase (n-C16:1) (rxn08310_c), EC 2.7.7.41
   CTP + 1,2-dihexadec-9-enoyl-sn-glycerol 3-phosphate <=> PPi + H+ + CDP-1,2-dihexadec-9-enoylglycerol  (cytosol)
   Genes: 1314884_._3_._peg_._1212

143. anteisopentadecanoyl-phosphatidate cytidylyltransferase (rxn10224_c), EC 2.7.7.41
   CTP + 1,2-dianteisopentadecanoyl-sn-glycerol 3-phosphate <=> PPi + H+ + CDP-1,2-dianteisopentadecanoylglycerol  (cytosol)
   Genes: 1314884_._3_._peg_._1212

144. Maltodextrin glucosidase (dextrin) (rxn09989_c)
   5 H2O + Dextrin => 6 D-Glucose  (cytosol)
   Genes: 1314884_._3_._peg_._1800

145. UDPglucosamine 4-epimerase (rxn02737_c), EC 5.1.3.16
   UDP-glucosamine <=> UDP-galactosamine  (cytosol)
   Genes: 1314884_._3_._peg_._1406

146. Arbutin 6-phosphate glucohydrolase (rxn08025_c), EC 3.2.1.86
   H2O + Arbutin-6P <=> D-glucose-6-phosphate + Quinol  (cytosol)
   Genes: 1314884_._3_._peg_._1307 or 1314884_._3_._peg_._1509 or 1314884_._3_._peg_._1644 or 1314884_._3_._peg_._214 or 1314884_._3_._peg_._697 or 1314884_._3_._peg_._841 or 1314884_._3_._peg_._848 or 1314884_._3_._peg_._852

147. 6-phospho-beta-glucosidase (rxn09992_c)
   H2O + Salicin-6P => D-glucose-6-phosphate + Saligenin  (cytosol)
   Genes: 1314884_._3_._peg_._1307 or 1314884_._3_._peg_._1509 or 1314884_._3_._peg_._1644 or 1314884_._3_._peg_._214 or 1314884_._3_._peg_._697 or 1314884_._3_._peg_._841 or 1314884_._3_._peg_._848 or 1314884_._3_._peg_._852

148. ATP:erythritol 4-phosphotransferase (rxn01754_c), EC 2.7.1.27
   ATP + Phycite <=> ADP + D-Erythritol 4-phosphate  (cytosol)
   Genes: 1314884_._3_._peg_._1807

149. rxn04132 (rxn04132_c)
   H2O + 5-Hydroxyisourate => CO2 + H+ + (R)-Allantoin  (cytosol)

150. L-Lactate dehydrogenase (menaquinone) (rxn08793_c), EC 1.1.2.3
   L-Lactate + Menaquinone 8 => Pyruvate + Menaquinol 8  (cytosol)
   Genes: 1314884_._3_._peg_._1453 or 1314884_._3_._peg_._257 or 1314884_._3_._peg_._875

151. anteisopentadecanoyl-lipoteichoic acid synthesis (n=24), linked, unsubstituted (rxn10296_c), EC 2.7.8.12
   24 CDPglycerol + Diglucosyl-1,2 dianteisopentadecanoylglycerol <=> 24 CMP + 24 H+ + Anteisopentadecanoyllipoteichoic acid (n=24), linked, unsubstituted  (cytosol)
   Genes: 1314884_._3_._peg_._504

152. anteisopentadecanoyl-lipoteichoic acid synthesis (n=24), linked, glucose substituted (rxn10305_c), EC 2.4.1.52
   24 UDP-glucose + Anteisopentadecanoyllipoteichoic acid (n=24), linked, unsubstituted <=> 24 UDP + Anteisopentadecanoyllipoteichoic acid (n=24), linked, glucose substituted  (cytosol)
   Genes: 1314884_._3_._peg_._500

153. anteisopentadecanoyl-lipoteichoic acid synthesis (n=24), unlinked, D-alanine substituted (rxn10323_c)
   24 ATP + 24 D-Alanine + Anteisopentadecanoyllipoteichoic acid (n=24), linked, unsubstituted => 24 PPi + 24 AMP + 47 H+ + Anteisopentadecanoyllipoteichoic acid (n=24), linked, D-alanine substituted  (cytosol)
   Genes: 1314884_._3_._peg_._1848

154. ATP:protein-L-histidine N(pi)-phosphotransferase (rxn06197_c), EC 2.7.13.1
   ATP + Protein histidine <=> ADP + H+ + Protein N-pros-phosphohistidine  (cytosol)
   Genes: 1314884_._3_._peg_._1430 or 1314884_._3_._peg_._1801 or 1314884_._3_._peg_._449 or 1314884_._3_._peg_._710

155. L-Serine hydro-lyase (adding homocysteine) (rxn03380_c), EC 4.2.1.22
   L-Serine + Selenohomocysteine <=> H2O + Selenocystathionine  (cytosol)
   Genes: 1314884_._3_._peg_._1044

156. CDP-diacylglycerol synthetase (n-C18:1) (rxn08312_c), EC 2.7.7.41
   CTP + 1,2-dioctadec-11-enoyl-sn-glycerol 3-phosphate <=> PPi + H+ + CDP-1,2-dioctadec-11-enoylglycerol  (cytosol)
   Genes: 1314884_._3_._peg_._1212

157. rxn06750 (rxn06750_c), EC 2.4.99.8
   CMP-N-acetylneuraminate + GM2 <=> CMP + H+ + GD2  (cytosol)
   Genes: 1314884_._3_._peg_._1272

158. CDP-diacylglycerol synthetase (n-C16:0) (rxn08309_c), EC 2.7.7.41
   CTP + 1,2-dihexadecanoyl-sn-glycerol 3-phosphate <=> PPi + H+ + CDP-1,2-dihexadecanoylglycerol  (cytosol)
   Genes: 1314884_._3_._peg_._1212

159. [Protein]-L-serine epimerase (rxn06870_c), EC 5.1.1.16
   Protein serine <=> [Protein]-D-serine  (cytosol)
   Genes: 1314884_._3_._peg_._410

160. ADP:D-ribose-5-phosphate adenylyltransferase (rxn00773_c), EC 2.7.7.35
   ADP + ribose-5-phosphate <=> Phosphate + ADPribose  (cytosol)
   Genes: 1314884_._3_._peg_._498

161. isopentadecanoyl-lipoteichoic acid synthesis (n=24), linked, unsubstituted (rxn10295_c), EC 2.7.8.12
   24 CDPglycerol + Diglucosyl-1,2 diisopentadecanoylglycerol <=> 24 CMP + 24 H+ + Isopentadecanoyllipoteichoic acid (n=24), linked, unsubstituted  (cytosol)
   Genes: 1314884_._3_._peg_._504

162. isopentadecanoyl-lipoteichoic acid synthesis (n=24), linked, glucose substituted (rxn10304_c), EC 2.4.1.52
   24 UDP-glucose + Isopentadecanoyllipoteichoic acid (n=24), linked, unsubstituted <=> 24 UDP + Isopentadecanoyllipoteichoic acid (n=24), linked, glucose substituted  (cytosol)
   Genes: 1314884_._3_._peg_._500

163. isopentadecanoyl-lipoteichoic acid synthesis (n=24), unlinked, D-alanine substituted (rxn10322_c)
   24 ATP + 24 D-Alanine + Isopentadecanoyllipoteichoic acid (n=24), linked, unsubstituted => 24 PPi + 24 AMP + 48 H+ + Isopentadecanoyllipoteichoic acid (n=24), linked, D-alanine substituted  (cytosol)
   Genes: 1314884_._3_._peg_._1848

164. CMP-N-acetylneuraminate:alpha-N-acetylneuraminyl-2,3-beta-D-galactoside alpha-2,8-N-acetylneuraminyltransferase (rxn06728_c), EC 2.4.99.8
   CMP-N-acetylneuraminate + alpha-N-Acetylneuraminyl-2,3-beta-D-galactosyl-R <=> CMP + H+ + alpha-N-Acetylneuraminyl-2,8-alpha-N-acetylneuraminyl-2,3-beta-D- galactosyl-R  (cytosol)
   Genes: 1314884_._3_._peg_._1272

165. Lysolecithin 2,3-acylmutase (rxn02391_c), EC 5.4.1.1
   3-Lysolecithin <=> 2-Lysolecithin  (cytosol)
   Genes: 1314884_._3_._peg_._689

166. isopentadecanoyl-phosphatidate cytidylyltransferase (rxn10223_c), EC 2.7.7.41
   CTP + 1,2-diisopentadecanoyl-sn-glycerol 3-phosphate <=> PPi + H+ + CDP-1,2-diisopentadecanoylglycerol  (cytosol)
   Genes: 1314884_._3_._peg_._1212

167. Dihydrolipoamide:NAD+ oxidoreductase (rxn01241_c), EC 1.8.1.4
   NAD + Dihydrolipoamide <=> NADH + H+ + Lipoamide  (cytosol)
   Genes: 1314884_._3_._peg_._1171

168. 6-phospho-beta-D-glucosyl-(1->4)-D-glucose 6-phosphoglucohydrolase (rxn00608_c), EC 3.2.1.86
   H2O + cellobiose 6-phoshate => D-Glucose + D-glucose-6-phosphate  (cytosol)
   Genes: (1314884_._3_._peg_._1307 or 1314884_._3_._peg_._1509 or 1314884_._3_._peg_._1644 or 1314884_._3_._peg_._214 or 1314884_._3_._peg_._697 or 1314884_._3_._peg_._841 or 1314884_._3_._peg_._848 or 1314884_._3_._peg_._852) or (1314884_._3_._peg_._1307 or 1314884_._3_._peg_._1509 or 1314884_._3_._peg_._1644 or 1314884_._3_._peg_._214 or 1314884_._3_._peg_._697 or 1314884_._3_._peg_._841 or 1314884_._3_._peg_._848 or 1314884_._3_._peg_._852)

169. myristoyl-lipoteichoic acid synthesis (n=24), linked, unsubstituted (rxn10290_c), EC 2.7.8.12
   24 CDPglycerol + Diglucosyl-1,2 dimyristoylglycerol <=> 24 CMP + 24 H+ + Myristoyllipoteichoic acid (n=24), linked, unsubstituted  (cytosol)
   Genes: 1314884_._3_._peg_._504

170. myristoyl-lipoteichoic acid synthesis (n=24), unlinked, D-alanine substituted (rxn10317_c)
   24 ATP + 24 D-Alanine + Myristoyllipoteichoic acid (n=24), linked, unsubstituted => 24 PPi + 24 AMP + 50 H+ + Myristoyllipoteichoic acid (n=24), linked, D-alanine substituted  (cytosol)
   Genes: 1314884_._3_._peg_._1848

171. myristoyl-lipoteichoic acid synthesis (n=24), linked, glucose substituted (rxn10299_c), EC 2.4.1.52
   24 UDP-glucose + Myristoyllipoteichoic acid (n=24), linked, unsubstituted <=> 24 UDP + Myristoyllipoteichoic acid (n=24), linked, glucose substituted  (cytosol)
   Genes: 1314884_._3_._peg_._500

172. Undecaprenyl-diphospho-N-acetylmuramoyl-(N-acetylglucosamine)- (rxn03409_c), EC 6.3.1.2
   ATP + NH3 + Undecaprenyl-diphospho-N-acetylmuramoyl--N-acetylglucosamine-L-ala-D-glu-meso-2-6-diaminopimeloyl-D-ala-D-ala => ADP + Phosphate + H+ + Undecaprenyl-diphospho-N-acetylmuramoyl-(N-acetylglucosamine)-L-alanyl-D-glutaminyl-meso-2,6-diaminopimeloyl-D-alanyl-D-alanine  (cytosol)
   Genes: 1314884_._3_._peg_._1438

173. CDP-glycerol:poly(glycerophosphate) glycerophosphotransferase (rxn10192_c), EC 2.7.8.12
   45 CDPglycerol + N-Acetyl-beta-D-mannosaminyl-1,4-N-acetyl-D- glucosaminyldiphosphoundecaprenol <=> 45 CMP + 45 H+ + Prenol-45n teichoic acid  (cytosol)
   Genes: 1314884_._3_._peg_._504 and 1314884_._3_._peg_._504

174. Poly(glycerol-phosphate) alpha-glucosyltransferase (rxn10193_c), EC 2.4.1.52
   45 UDP-glucose + Prenol-45n teichoic acid <=> 45 UDP + Prenol-45n teichoic acid-glucose substituted  (cytosol)
   Genes: 1314884_._3_._peg_._500

175. D-alanine-poly(phosphoribitol) ligase (rxn10191_c), EC 6.1.1.13
   45 ATP + 45 D-Alanine + Prenol-45n teichoic acid => 45 PPi + 45 AMP + 90 H+ + Prenol-45n teichoic acid-alanine substituted  (cytosol)
   Genes: 1314884_._3_._peg_._1848 and 1314884_._3_._peg_._1850 and 1314884_._3_._peg_._1851

176. adenylate kinase (Inorganic triphosphate) (rxn10052_c)
   AMP + Triphosphate <=> ADP + PPi  (cytosol)
   Genes: 1314884_._3_._peg_._298

177. rxn04133 (rxn04133_c)
   H2O + 5-Hydroxyisourate => CO2 + H+ + Allantoin  (cytosol)

178. palmitoyl-lipoteichoic acid synthesis (n=24), linked, unsubstituted (rxn10289_c), EC 2.7.8.12
   24 CDPglycerol + Diglucosyl-1,2 dipalmitoylglycerol <=> 24 CMP + 24 H+ + Palmitoyllipoteichoic acid (n=24), linked, unsubstituted  (cytosol)
   Genes: 1314884_._3_._peg_._504

179. palmitoyl-lipoteichoic acid synthesis (n=24), linked, glucose substituted (rxn10298_c), EC 2.4.1.52
   24 UDP-glucose + Palmitoyllipoteichoic acid (n=24), linked, unsubstituted <=> 24 UDP + Palmitoyllipoteichoic acid (n=24), linked, glucose substituted  (cytosol)
   Genes: 1314884_._3_._peg_._500

180. palmitoyl-lipoteichoic acid synthesis (n=24), unlinked, D-alanine substituted (rxn10316_c)
   24 ATP + 24 D-Alanine + Palmitoyllipoteichoic acid (n=24), linked, unsubstituted => 24 PPi + 24 AMP + 48 H+ + Palmitoyllipoteichoic acid (n=24), linked, D-alanine substituted  (cytosol)
   Genes: 1314884_._3_._peg_._1848

181. hydrogen peroxide reductase (thioredoxin) (rxn09296_c), EC 1.11.1.-
   H2O2 + trdrd => 2 H2O + trdox  (cytosol)
   Genes: Thioredoxin

182. CDP-diacylglycerol synthetase (n-C14:0) (rxn08307_c), EC 2.7.7.41
   CTP + 1,2-ditetradecanoyl-sn-glycerol 3-phosphate <=> PPi + H+ + CDP-1,2-ditetradecanoylglycerol  (cytosol)
   Genes: 1314884_._3_._peg_._1212

183. 2-dehydropantoate formaldehyde-lyase (3-methyl-2-oxobutanoate-forming) (rxn00905_c), EC 2.1.2.11, 4.1.2.12
   2-Dehydropantoate <=> Formaldehyde + 3-Methyl-2-oxobutanoate  (cytosol)
   Genes: 1314884_._3_._peg_._1487

184. formaldehyde:NAD+ oxidoreductase (mycothiol-formylating) (rxn03618_c), EC 1.2.1.-, 1.2.1.66
   NAD + Formaldehyde + Mycothiol <=> NADH + H+ + S-Formylmycothiol  (cytosol)
   Genes: 1314884_._3_._peg_._826

185. Lysophospholipase L1 (2-acylglycerophosphoglycerol, n-C18:0) (periplasm) (rxn08815_c), EC 3.1.1.5
   H+ + ocdca + Glycerophosphoglycerol => H2O + 1-Acyl-sn-glycero-3-phosphoglycerol octadecanoyl  (cytosol)

186. Phospholipase A2 (phosphatidylglycerol, n-C18:0) (periplasm) (rxn09163_c), EC 3.1.1.4
   H+ + ocdca + 1-Acyl-sn-glycero-3-phosphoglycerol octadecanoyl => H2O + Phosphatidylglycerol dioctadecanoyl  (cytosol)

187. stearoyl-cardiolipin synthase (rxn10336_c)
   2 Phosphatidylglycerol dioctadecanoyl => Glycerol + Stearoylcardiolipin (B. subtilis)  (cytosol)

188. TECA4S (rxn10197_c)
   H2O + 30 UDP-glucose + 30 UDP-N-acetyl-D-galactosamine => 30 UDP + 30 H+ + 30 UMP + tcam  (cytosol)

189. Lysophospholipase L2 (2-acylglycerophosphoethanolamine, n-C18:0) (rxn08843_c), EC 3.1.1.5
   H+ + Glycerophosphoethanolamine + ocdca => H2O + 2-Acyl-sn-glycero-3-phosphoethanolamine (n-C18:0)  (cytosol)

190. Phospholipase A1 (phosphatidylethanolamine, n-C18:0) (periplasm) (rxn09135_c), EC 3.1.1.32
   H+ + ocdca + 2-Acyl-sn-glycero-3-phosphoethanolamine (n-C18:0) => H2O + phosphatidylethanolamine dioctadecanoyl  (cytosol)

191. S-adenosylmethione:2-demthylmenaquinone methyltransferase (menaquinone 7) (rxn13661_c)
   S-Adenosyl-homocysteine + H+ + Menaquinone 7 => S-Adenosyl-L-methionine + 2dmmq7  (cytosol)

192. 1,4-dihydroxy-2-naphthoate octaprenyltransferase (rxn05267_c)
   NADH + CO2 + PPi + H+ + 2dmmq7 => NAD + 1-4-Dihydroxy-2-naphthoate + all-trans-Heptaprenyl diphosphate  (cytosol)

193. rxn12008 (rxn12008_c), EC 2.5.1.-
   Isopentenyldiphosphate + all-trans-Heptaprenyl diphosphate => PPi + H+ + Farnesylfarnesylgeraniol  (cytosol)

194. trans-hexaprenyltranstransferase (rxn03891_c), EC 2.5.1.-, 2.5.1.30
   Isopentenyldiphosphate + all-trans-Hexaprenyl diphosphate => PPi + H+ + all-trans-Heptaprenyl diphosphate  (cytosol)

195. 2-octaprenylphenol hydroxylase (rxn12225_c)
   O2 + 2 2-Octaprenylphenol => 2 2-Octaprenyl-6-hydroxyphenol  (cytosol)

196. Adenosine 3',5'-bisphosphate 3'-phosphohydrolase (rxn00137_c), EC 3.1.3.7
   H2O + Adenosine 3-5-bisphosphate => Phosphate + AMP  (cytosol)

197. 2-octaprenyl-6-methoxyphenol hydroxylase (rxn12224_c)
   O2 + 2-Octaprenyl-6-methoxyphenol => H2O + 2-Octaprenyl-6-methoxy-1,4-benzoquinone  (cytosol)

198. glycogen synthase (ADPGlc) (rxn08615_c), EC 2.4.1.21
   ADPglucose + glycogen(n-1) <=> ADP + Glycogen  (cytosol)
   Genes: 1314884_._3_._peg_._658

199. 1,4-alpha-glucan-branching enzyme (rxn05740_c)
   Phosphate + Glycogen <=> Glucose-1-phosphate + glycogen(n-1)  (cytosol)
   Genes: 1314884_._3_._peg_._659

200. 7-methyl-trans-oct-2-enoyl-ACP:NAD+ oxidoreductase (A-specific) (rxn05440_c), EC 1.3.1.0
   NADH + H+ + 7-methyl-trans-oct-2-enoyl-ACP => NAD + 7-methyl-octanoyl-ACP  (cytosol)

201. 7-methyl-octanoyl-ACP:malonyl-[acyl-carrier-protein] C-acyltransferase (decarboxylating) (rxn05392_c), EC 2.3.1.0
   Malonyl-acyl-carrierprotein- + 7-methyl-octanoyl-ACP => CO2 + ACP + 9-methyl-3-oxo-decanoyl-ACP  (cytosol)

202. 2-methylbutanoyl-CoA:[acyl-carrier-protein] transferase (rxn05358_c), EC 2.3.1.0
   2-Methylbutyryl-CoA + ACP => CoA + H+ + 2-methylbutyryl-ACP  (cytosol)

203. 4-methyl-3-oxo-hexanoyl-ACP:malonyl-[acyl-carrier-protein] C-acyltransferase (decarboxylating) (rxn05359_c), EC 2.3.1.0
   Malonyl-acyl-carrierprotein- + 2-methylbutyryl-ACP => CO2 + ACP + 4-methyl-3-oxo-hexanoyl-ACP  (cytosol)

204. Fatty acid biosynthesis (n-C18:0) (rxn10954_c)
   8 H2O + 16 NADP + 7 CO2 + 7 ACP + Octadecanoyl-ACP => 16 NADPH + 15 H+ + Acetoacetyl-ACP + 7 Malonyl-acyl-carrierprotein-  (cytosol)

205. 13-methyl-tetra-decanoyl-ACP:malonyl-[acyl-carrier-protein] C-acyltransferase (decarboxylating) (rxn05404_c), EC 2.3.1.0
   Malonyl-acyl-carrierprotein- + 13-methyl-tetra-decanoyl-ACP => CO2 + ACP + 15-methyl-3-oxo-hexa-decanoyl-ACP  (cytosol)

206. 3-methylbutanoyl-CoA:[acyl-carrier-protein] transferase (rxn05383_c), EC 2.3.1.0
   Isovaleryl-CoA + ACP => CoA + H+ + isovaleryl-ACP  (cytosol)

207. 3-methylbutanoyl-ACP:malonyl-[acyl-carrier-protein] C-acyltransferase (decarboxylating) (rxn05384_c), EC 2.3.1.0
   Malonyl-acyl-carrierprotein- + isovaleryl-ACP => CO2 + ACP + 5-methyl-3-oxo-hexanoyl-ACP  (cytosol)

208. 5-methyl-3-oxo-hexanoyl-ACP:NADP+ oxidoreductase (rxn05385_c), EC 1.1.1.0
   NADPH + H+ + 5-methyl-3-oxo-hexanoyl-ACP => NADP + 5-methyl-3-hydroxy-hexanoyl-ACP  (cytosol)

209. 5-methyl-3-hydroxy-hexanoyl-ACP hydro-lyase (rxn05386_c), EC 4.2.1.0
   5-methyl-3-hydroxy-hexanoyl-ACP => H2O + 5-methyl-trans-hex-2-enoyl-ACP  (cytosol)

210. 5-methyl-trans-hex-2-enoyl-ACP:NADP+ oxidoreductase (A-specific) (rxn05387_c), EC 1.3.1.0
   NADPH + H+ + 5-methyl-trans-hex-2-enoyl-ACP => NADP + 5-methyl-hexanoyl-ACP  (cytosol)

211. 5-methyl-hexanoyl-ACP:malonyl-[acyl-carrier-protein] C-acyltransferase (decarboxylating) (rxn05388_c), EC 2.3.1.0
   Malonyl-acyl-carrierprotein- + 5-methyl-hexanoyl-ACP => CO2 + ACP + 7-methyl-3-oxo-octanoyl-ACP  (cytosol)

212. 7-methyl-3-oxo-octanoyl-ACP:NADP+ oxidoreductase (rxn05389_c), EC 1.1.1.0
   NADPH + H+ + 7-methyl-3-oxo-octanoyl-ACP => NADP + 7-methyl-3-hydroxy-octanoyl-ACP  (cytosol)

213. 7-methyl-3-hydroxy-octanoyl-ACP hydro-lyase (rxn05390_c), EC 4.2.1.0
   7-methyl-3-hydroxy-octanoyl-ACP => H2O + 7-methyl-trans-oct-2-enoyl-ACP  (cytosol)

214. 15-methyl-3-oxo-hexa-decanoyl-ACP:NADP+ oxidoreductase (rxn05405_c), EC 1.1.1.0
   NADPH + H+ + 15-methyl-3-oxo-hexa-decanoyl-ACP => NADP + 15-methyl-3-hydroxy-hexa-decanoyl-ACP  (cytosol)

215. 15-methyl-3-hydroxy-hexa-decanoyl-ACP hydro-lyase (rxn05406_c), EC 4.2.1.0
   15-methyl-3-hydroxy-hexa-decanoyl-ACP => H2O + 15-methyl-trans-hexa-dec-2-enoyl-ACP  (cytosol)

216. 15-methyl-trans-hexa-dec-2-enoyl-ACP:NAD+ oxidoreductase (A-specific) (rxn05444_c), EC 1.3.1.0
   NADH + H+ + 15-methyl-trans-hexa-dec-2-enoyl-ACP => NAD + 15-methyl-hexa-decanoyl-ACP  (cytosol)

217. 15-methyl-hexa-decanoyl-ACP:[acyl-carrier-protein] transferase (rxn05454_c), EC 2.3.1.0
   CoA + 2 H+ + 15-methyl-hexa-decanoyl-ACP => fa11coa + ACP  (cytosol)

218. 10-methyl-dodecanoyl-ACP:malonyl-[acyl-carrier-protein] C-acyltransferase (decarboxylating) (rxn05375_c), EC 2.3.1.0
   Malonyl-acyl-carrierprotein- + 10-methyl-dodecanoyl-ACP => CO2 + ACP + 12-methyl-3-oxo-tetra-decanoyl-ACP  (cytosol)

219. 12-methyl-3-oxo-tetra-decanoyl-ACP:NADP+ oxidoreductase (rxn05376_c), EC 1.1.1.0
   NADPH + H+ + 12-methyl-3-oxo-tetra-decanoyl-ACP => NADP + 12-methyl-3-hydroxy-tetra-decanoyl-ACP  (cytosol)

220. 12-methyl-3-hydroxy-tetra-decanoyl-ACP hydro-lyase (rxn05377_c), EC 4.2.1.0
   12-methyl-3-hydroxy-tetra-decanoyl-ACP => H2O + 12-methyl-trans-tetra-dec-2-enoyl-ACP  (cytosol)

221. 12-methyl-trans-tetra-dec-2-enoyl-ACP:NAD+ oxidoreductase (A-specific) (rxn05437_c), EC 1.3.1.0
   NADH + H+ + 12-methyl-trans-tetra-dec-2-enoyl-ACP => NAD + 12-methyl-tetra-decanoyl-ACP  (cytosol)

222. 12-methyl-tetra-decanoyl-ACP:malonyl-[acyl-carrier-protein] C-acyltransferase (decarboxylating) (rxn05379_c), EC 2.3.1.0
   Malonyl-acyl-carrierprotein- + 12-methyl-tetra-decanoyl-ACP => CO2 + ACP + 14-methyl-3-oxo-hexa-decanoyl-ACP  (cytosol)

223. 14-methyl-3-oxo-hexa-decanoyl-ACP:NADP+ oxidoreductase (rxn05380_c), EC 1.1.1.0
   NADPH + H+ + 14-methyl-3-oxo-hexa-decanoyl-ACP => NADP + 14-methyl-3-hydroxy-hexa-decanoyl-ACP  (cytosol)

224. 14-methyl-3-hydroxy-hexa-decanoyl-ACP hydro-lyase (rxn05381_c), EC 4.2.1.0
   14-methyl-3-hydroxy-hexa-decanoyl-ACP => H2O + 14-methyl-trans-hexa-dec-2-enoyl-ACP  (cytosol)

225. 14-methyl-trans-hexa-dec-2-enoyl-ACP:NAD+ oxidoreductase (A-specific) (rxn05438_c), EC 1.3.1.0
   NADH + H+ + 14-methyl-trans-hexa-dec-2-enoyl-ACP => NAD + 14-methyl-hexa-decanoyl-ACP  (cytosol)

226. 14-methyl-hexa-decanoyl-ACP:[acyl-carrier-protein] transferase (rxn05452_c), EC 2.3.1.0
   CoA + 2 H+ + 14-methyl-hexa-decanoyl-ACP => fa12coa + ACP  (cytosol)

227. 9-methyl-decanoyl-ACP:malonyl-[acyl-carrier-protein] C-acyltransferase (decarboxylating) (rxn05396_c), EC 2.3.1.0
   Malonyl-acyl-carrierprotein- + 9-methyl-decanoyl-ACP => CO2 + ACP + 11-methyl-3-oxo-dodecanoyl-ACP  (cytosol)

228. 11-methyl-3-oxo-dodecanoyl-ACP:NADP+ oxidoreductase (rxn05397_c), EC 1.1.1.0
   NADPH + H+ + 11-methyl-3-oxo-dodecanoyl-ACP => NADP + 11-methyl-3-hydroxy-dodecanoyl-ACP  (cytosol)

229. 11-methyl-3-hydroxy-dodecanoyl-ACP hydro-lyase (rxn05398_c), EC 4.2.1.0
   11-methyl-3-hydroxy-dodecanoyl-ACP => H2O + 11-methyl-trans-dodec-2-enoyl-ACP  (cytosol)

230. 11-methyl-trans-dodec-2-enoyl-ACP:NAD+ oxidoreductase (A-specific) (rxn05442_c), EC 1.3.1.0
   NADH + H+ + 11-methyl-trans-dodec-2-enoyl-ACP => NAD + 11-methyl-dodecanoyl-ACP  (cytosol)

231. 11-methyl-dodecanoyl-ACP:malonyl-[acyl-carrier-protein] C-acyltransferase (decarboxylating) (rxn05400_c), EC 2.3.1.0
   Malonyl-acyl-carrierprotein- + 11-methyl-dodecanoyl-ACP => CO2 + ACP + 13-methyl-3-oxo-tetra-decanoyl-ACP  (cytosol)

232. 13-methyl-3-oxo-tetra-decanoyl-ACP:NADP+ oxidoreductase (rxn05401_c), EC 1.1.1.0
   NADPH + H+ + 13-methyl-3-oxo-tetra-decanoyl-ACP => NADP + 13-methyl-3-hydroxy-tetra-decanoyl-ACP  (cytosol)

233. 13-methyl-3-hydroxy-tetra-decanoyl-ACP hydro-lyase (rxn05402_c), EC 4.2.1.0
   13-methyl-3-hydroxy-tetra-decanoyl-ACP => H2O + 13-methyl-trans-tetra-dec-2-enoyl-ACP  (cytosol)

234. 13-methyl-trans-tetra-dec-2-enoyl-ACP:NADP+ oxidoreductase (A-specific) (rxn05403_c), EC 1.3.1.0
   NADPH + H+ + 13-methyl-trans-tetra-dec-2-enoyl-ACP => NADP + 13-methyl-tetra-decanoyl-ACP  (cytosol)

235. 6-methyl-octanoyl-ACP:malonyl-[acyl-carrier-protein] C-acyltransferase (decarboxylating) (rxn05367_c), EC 2.3.1.0
   Malonyl-acyl-carrierprotein- + 6-methyl-octanoyl-ACP => CO2 + ACP + 8-methyl-3-oxo-decanoyl-ACP  (cytosol)

236. 8-methyl-3-oxo-decanoyl-ACP:NADP+ oxidoreductase (rxn05368_c), EC 1.1.1.0
   NADPH + H+ + 8-methyl-3-oxo-decanoyl-ACP => NADP + 8-methyl-3-hydroxy-decanoyl-ACP  (cytosol)

237. 8-methyl-3-hydroxy-decanoyl-ACP hydro-lyase (rxn05369_c), EC 4.2.1.0
   8-methyl-3-hydroxy-decanoyl-ACP => H2O + 8-methyl-trans-dec-2-enoyl-ACP  (cytosol)

238. 8-methyl-trans-dec-2-enoyl-ACP:NADP+ oxidoreductase (A-specific) (rxn05370_c), EC 1.3.1.0
   NADPH + H+ + 8-methyl-trans-dec-2-enoyl-ACP => NADP + 8-methyl-decanoyl-ACP  (cytosol)

239. 8-methyl-decanoyl-ACP:malonyl-[acyl-carrier-protein] C-acyltransferase (decarboxylating) (rxn05371_c), EC 2.3.1.0
   Malonyl-acyl-carrierprotein- + 8-methyl-decanoyl-ACP => CO2 + ACP + 10-methyl-3-oxo-dodecanoyl-ACP  (cytosol)

240. 10-methyl-3-oxo-dodecanoyl-ACP:NADP+ oxidoreductase (rxn05372_c), EC 1.1.1.0
   NADPH + H+ + 10-methyl-3-oxo-dodecanoyl-ACP => NADP + 10-methyl-3-hydroxy-dodecanoyl-ACP  (cytosol)

241. 10-methyl-3-hydroxy-dodecanoyl-ACP hydro-lyase (rxn05373_c), EC 4.2.1.0
   10-methyl-3-hydroxy-dodecanoyl-ACP => H2O + 10-methyl-trans-dodec-2-enoyl-ACP  (cytosol)

242. 10-methyl-trans-dodec-2-enoyl-ACP:NADP+ oxidoreductase (A-specific) (rxn05374_c), EC 1.3.1.0
   NADPH + H+ + 10-methyl-trans-dodec-2-enoyl-ACP => NADP + 10-methyl-dodecanoyl-ACP  (cytosol)

243. 4-methyl-hexanoyl-ACP:malonyl-[acyl-carrier-protein] C-acyltransferase (decarboxylating) (rxn05363_c), EC 2.3.1.0
   Malonyl-acyl-carrierprotein- + 4-methyl-hexanoyl-ACP => CO2 + ACP + 6-methyl-3-oxo-octanoyl-ACP  (cytosol)

244. 6-methyl-3-oxo-octanoyl-ACP:NADP+ oxidoreductase (rxn05364_c), EC 1.1.1.0
   NADPH + H+ + 6-methyl-3-oxo-octanoyl-ACP => NADP + 6-methyl-3-hydroxy-octanoyl-ACP  (cytosol)

245. 6-methyl-3-hydroxy-octanoyl-ACP hydro-lyase (rxn05365_c), EC 4.2.1.0
   6-methyl-3-hydroxy-octanoyl-ACP => H2O + 6-methyl-trans-oct-2-enoyl-ACP  (cytosol)

246. 6-methyl-trans-oct-2-enoyl-ACP:NAD+ oxidoreductase (A-specific) (rxn05434_c), EC 1.3.1.0
   NADH + H+ + 6-methyl-trans-oct-2-enoyl-ACP => NAD + 6-methyl-octanoyl-ACP  (cytosol)

247. 4-methyl-3-oxo-hexanoyl-ACP:NADP+ oxidoreductase (rxn05360_c), EC 1.1.1.0
   NADPH + H+ + 4-methyl-3-oxo-hexanoyl-ACP => NADP + 4-methyl-3-hydroxy-hexanoyl-ACP  (cytosol)

248. 4-methyl-3-hydroxy-hexanoyl-ACP hydro-lyase (rxn05361_c), EC 4.2.1.0
   4-methyl-3-hydroxy-hexanoyl-ACP => H2O + 4-methyl-trans-hex-2-enoyl-ACP  (cytosol)

249. 4-methyl-trans-hex-2-enoyl-ACP:NAD+ oxidoreductase (A-specific) (rxn05433_c), EC 1.3.1.0
   NADH + H+ + 4-methyl-trans-hex-2-enoyl-ACP => NAD + 4-methyl-hexanoyl-ACP  (cytosol)

250. 9-methyl-3-oxo-decanoyl-ACP:NADP+ oxidoreductase (rxn05393_c), EC 1.1.1.0
   NADPH + H+ + 9-methyl-3-oxo-decanoyl-ACP => NADP + 9-methyl-3-hydroxy-decanoyl-ACP  (cytosol)

251. 9-methyl-3-hydroxy-decanoyl-ACP hydro-lyase (rxn05394_c), EC 4.2.1.0
   9-methyl-3-hydroxy-decanoyl-ACP => H2O + 9-methyl-trans-dec-2-enoyl-ACP  (cytosol)

252. 9-methyl-trans-dec-2-enoyl-ACP:NADP+ oxidoreductase (A-specific) (rxn05395_c), EC 1.3.1.0
   NADPH + H+ + 9-methyl-trans-dec-2-enoyl-ACP => NADP + 9-methyl-decanoyl-ACP  (cytosol)